Peptidoglycan biosynthesis in Shewanella oneidensis MR-1
Subsystem of shewanella_lactate_anaerobic_pyruvate (Paras119/omics_integration), a genome-scale metabolic model of Shewanella oneidensis MR-1. It holds 3 reactions.
The model file names no subsystems; reactions are grouped by the subsystem or pathway that their identifiers have in BiGG, VMH, KEGG or MetaCyc, so a group may be only a fragment of its pathway.

1. Undecaprenyl-diphosphate phosphohydrolase, EC 3.6.1.27
   H2O + Bactoprenyl diphosphate => Undecaprenylphosphate + 2 H+ + Phosphate  (cytosol)
   Rhea 28097, 28095; KEGG R05627; MetaNetX MNXR109723, MNXR134586

2. UDP-N-acetylmuramoyl-L-alanyl-gamma-D-glutamyl-meso-2,6-diaminopimeloyl-D-alanyl-D-alanine:undecaprenyl-phosphate phospho-N-acetylmuramoyl-pentapeptide-transferase, EC 2.7.8.13
   Undecaprenylphosphate + UDP-N-acetylmuramoyl-L-alanyl-D-glutamyl-6-carboxy-L-lysyl-D-alanyl- D-alanine => UMP + Undecaprenyl-diphospho-N-acetylmuramoyl-L-alanyl-D-glutamyl-meso-2-6-diaminopimeloyl-D-alanyl-D-alanine  (cytosol)
   Rhea 28387, 28389; KEGG R05630; MetaNetX MNXR139385, MNXR142080

3. UDP-N-acetyl-D-glucosamine:undecaprenyl-diphospho-N-acetylmuramoyl-L-alanyl-gamma-D-glutamyl-meso-2,6-diaminopimeloyl-D-alanyl-D-alanine 4-beta-N-acetylglucosaminlytransferase, EC 2.4.1.227
   UDP-N-acetylglucosamine + Undecaprenyl-diphospho-N-acetylmuramoyl-L-alanyl-D-glutamyl-meso-2-6-diaminopimeloyl-D-alanyl-D-alanine => Undecaprenyl-diphospho-N-acetylmuramoyl--N-acetylglucosamine-L-ala-D-glu-meso-2-6-diaminopimeloyl-D-ala-D-ala + UDP  (cytosol)
   Rhea 31230; KEGG R05032; MetaNetX MNXR105037, MNXR139325